Cardiolipin Biosynthesis CL(14:0/a-15:0/i-16:0/17:0) (SMP0299780)

Organism: Mus musculus
Category: Metabolite Pathway / Metabolic

Summary
Cardiolipin (CL) is an important component of the inner mitochondrial membrane where it constitutes about 20% of the total lipid composition. It is essential for the optimal function of numerous enzymes that are involved in mitochondrial energy metabolism (Wikipedia). Cardiolipin biosynthesis occurs mainly in the mitochondria, but there also exists an alternative synthesis route for CDP-diacylglycerol that takes place in the endoplasmic reticulum. This second route may supplement this pathway. All membrane-localized enzymes are coloured dark green in the image. First, dihydroxyacetone phosphate (or glycerone phosphate) from glycolysis is used by the cytosolic enzyme glycerol-3-phosphate dehydrogenase [NAD(+)] to synthesize sn-glycerol 3-phosphate. Second, the mitochondrial outer membrane enzyme glycerol-3-phosphate acyltransferase esterifies an acyl-group to the sn-1 position of sn-glycerol 3-phosphate to form 1-acyl-sn-glycerol 3-phosphate (lysophosphatidic acid or LPA). Third, the enzyme 1-acyl-sn-glycerol-3-phosphate acyltransferase converts LPA into phosphatidic acid (PA or 1,2-diacyl-sn-glycerol 3-phosphate) by esterifying an acyl-group to the sn-2 position of the glycerol backbone. PA is then transferred to the inner mitochondrial membrane to continue cardiolipin synthesis. Fourth, magnesium-dependent phosphatidate cytidylyltransferase catalyzes the conversion of PA into CDP-diacylglycerol. Fifth, CDP-diacylglycerol--glycerol-3-phosphate 3-phosphatidyltransferase synthesizes phosphatidylglycerophosphate (PGP). Sixth, phosphatidylglycerophosphatase and protein-tyrosine phosphatase dephosphorylates PGP to form phosphatidylglycerol (PG). Last, cardiolipin synthase catalyzes the synthesis of cardiolipin by transferring a phosphatidyl group from a second CDP-diacylglycerol to PG. It requires a divalent metal cation cofactor.

Proteins
Glycerol-3-phosphate dehydrogenase [NAD(+)], cytoplasmic (Gpd1, P13707); Glycerol-3-phosphate dehydrogenase [NAD(+)], cytoplasmic (Gpd1, Q5DTS5); 1-Acyl-sn-glycerol-3-phosphate acyltransferase epsilon (Agpat5, Q9D1E8); 1-acyl-sn-glycerol-3-phosphate acyltransferase epsilon (Agpat5, Q8CGN6); Phosphatidate cytidylyltransferase 2 (Cds2, Q99L43); Phosphatidate cytidylyltransferase 2 (Cds2, Q6NSU1); CDP-diacylglycerol--glycerol-3-phosphate 3-phosphatidyltransferase, mitochondrial (Pgs1, Q8BHF7); CDP-diacylglycerol--glycerol-3-phosphate 3-phosphatidyltransferase, mitochondrial (Pgs1, Q8R4R7); Phosphatidylglycerophosphatase and protein-tyrosine phosphatase 1 (Ptpmt1, Q66GT5); Phosphatidylglycerophosphatase and protein-tyrosine phosphatase 1 (Ptpmt1, Q9D622); Glycerol-3-phosphate acyltransferase; Cardiolipin synthase

Genes in the diagram
Gpam, Crls1

Metabolites
CDP-DG(14:0/18:1(9Z)); Coenzyme A; Cytidine monophosphate; Cytidine triphosphate; Dihydroxyacetone phosphate; Glycerol 3-phosphate; Hydrogen Ion; LysoPA(14:0/0:0); NAD; NADH; Oleoyl-CoA; PA(14:0/18:1(9Z)); PG(16:0/16:0); PGP(14:0/18:1(9Z)); Phosphate; Pyrophosphate; Tetradecanoyl-CoA ; Water

Reactions among these elements
1. Dihydroxyacetone phosphate + NADH => Glycerol 3-phosphate + NAD; catalysed by Glycerol-3-phosphate dehydrogenase [NAD(+)], cytoplasmic (Gpd1)
2. CDP-DG(14:0/18:1(9Z)) + Glycerol 3-phosphate => PGP(14:0/18:1(9Z)) + Cytidine monophosphate; catalysed by CDP-diacylglycerol--glycerol-3-phosphate 3-phosphatidyltransferase, mitochondrial
3. Tetradecanoyl-CoA  + Glycerol 3-phosphate => Coenzyme A + LysoPA(14:0/0:0); catalysed by Glycerol-3-phosphate acyltransferase (Gpam), glycerol-3-phosphate acyltransferase
4. LysoPA(14:0/0:0) + Oleoyl-CoA => Coenzyme A + PA(14:0/18:1(9Z)); catalysed by 1-Acyl-sn-glycerol-3-phosphate acyltransferase epsilon

References
PMID 3027100, PMID 3755721, PMID 3015943, PMID 1721057, PMID 16682971, PMID 16141072